Pathway: Cationic antimicrobial peptide (CAMP) resistance - Synechococcus sp. NB0720_010
KEGG pathway syno01503
Organism: Synechococcus sp. NB0720_010 (Prokaryotes > Bacteria > Cyanobacteriota > Synechococcus)
Derived from the reference map by orthology, which does not show that the pathway is active here.
Only part of this genome's gene assignments is listed here.
Class: Human Diseases > Drug resistance: antimicrobial

Cationic antimicrobial peptides (CAMPs) play an important role in host defense against microbial infection and are key components of the innate immune response. These are found among all classes of life ranging from prokaryotes to humans. In addition to the natural peptides, thousands of synthetic variants have been produced. CAMPs weaken the integrity of the bacterial inner and outer membranes and subsequently kill bacterial cells. On the other hand, bacteria have developed a number of mechanisms against CAMPs. These resistance mechanisms include decreased affinity to CAMPs by substitution of anionic cell surface constituents with cationic molecules; biosynthesis and crosslinking of cell envelope components; external trapping mechanisms that bind or neutralize the CAMPs by direct secretion of proteins, or the release of CAMPs binding molecules from the host cell surface; membrane efflux pumps; and production of peptidases.

Interactions and regulation (reference wiring, genes placed by orthology)
lpxA activates KDO2-lipid A.

Genes
lpxA (LY254_11150): UDP-N-acetylglucosamine acyltransferase [K00677; EC 2.3.1.129]
